One subsystem of AGORA2 Streptococcus pneumoniae GA54644, a genome-scale metabolic model of Streptococcus pneumoniae GA54644, version 2.01: 52 reactions and 23 genes.

reaction | equation | compartment | EC | gene rule | PMID
Adenylate Kinase | AMP + ATP ⇌ 2 ADP | cytosol | 2.7.4.3 | 760859.3.227_17.peg | -
adenylate kinase (Inorganic triphosphate) | AMP + triphosphate(5-) ⇌ ADP + Diphosphate | cytosol | 2.7.4.3 | SPAR118_RS04680 | -
Adentylate Kinase (GTP) | AMP + GTP ⇌ ADP + GDP | cytosol | 2.7.4.10, 2.7.4.4 | 760859.3.227_17.peg | -
Adenylate Cyclase | ATP → 3,5-cyclic AMP(1-) + Diphosphate | cytosol | 4.6.1.1 | SPAR118_RS08695 or SPAR118_RS08695 | -
ADPribose Diphosphatase | ADPribose + H2O → AMP + 2 H+ + alpha-D-Ribose 5-phosphate | cytosol | 3.6.1.13 | SPAR118_RS08100 | -
3, 5-Bisphosphate Nucleotidase | H2O + adenosine 3,5-bismonophosphate(4-) → AMP + phosphate | cytosol | 3.1.3.7, 3.1.3.97 | - | -
ATPcytidine 5-Phosphotransferase | ATP + Cytidine → ADP + CMP + H+ | cytosol | 2.7.1.213, 2.7.1.48 | SPAR118_RS09135 | -
cytidine kinase (GTP) | Cytidine + GTP → CMP + GDP + H+ | cytosol | 2.7.1.213, 2.7.1.48 | SPAR118_RS09135 | -
Cytidylate Kinase (CMP) | ATP + CMP ⇌ ADP + CDP | cytosol | 2.7.4.14, 2.7.4.25 | - | -
adenylate kinase (CTP) | AMP + CTP ⇌ ADP + CDP | cytosol | - | 760859.3.227_17.peg | -
Nucleoside-Diphosphate Kinase (ATP:CDP) | ATP + CDP ⇌ ADP + CTP | cytosol | 2.7.4.6 | SPAR118_RS12765 | -
ribonucleoside-triphosphate reductase (CTP) | CTP + Reduced thioredoxin → dCTP + H2O + Oxidized thioredoxin | cytosol | 1.17.4.2 | SPAR118_RS04545 | -
adenylate kinase (dCTP) | AMP + dCTP ⇌ ADP + dCDP | cytosol | - | 760859.3.227_17.peg | -
Nucleoside-Diphosphate Kinase (ATP:dCDP) | ATP + dCDP ⇌ ADP + dCTP | cytosol | 2.7.4.6 | SPAR118_RS12765 | -
Ribonucleoside-Diphosphate Reductase (CDP) | CDP + Reduced thioredoxin → dCDP + H2O + Oxidized thioredoxin | cytosol | 1.17.4.1 | SPAR118_RS09000 and SPAR118_RS09005 and SPAR118_RS04370 | -
Deoxyguanylate Kinase (dGMP:ATP) | ATP + dGMP ⇌ ADP + dGDP | cytosol | 2.7.4.12, 2.7.4.13, 2.7.4.8 | SPAR118_RS11705 | -
adenylate kinase (dGTP) | AMP + dGTP ⇌ ADP + dGDP | cytosol | - | 760859.3.227_17.peg | -
Nucleoside-Diphosphate Kinase (ATP:dGDP) | ATP + dGDP ⇌ ADP + dGTP | cytosol | 2.7.4.6 | SPAR118_RS12765 | -
Deoxyuridine Kinase (ATP:Deoxyuridine) | ATP + Deoxyuridine → ADP + dUMP + H+ | cytosol | 2.7.1.145, 2.7.1.21 | SPAR118_RS08245 | -
Thymidylate Synthase | dUMP + 5,10-Methylenetetrahydrofolate → 7,8-Dihydrofolate + dTMP | cytosol | 2.1.1.45 | 760859.3.641_20.peg | -
DTMP Kinase | ATP + dTMP → ADP + dTDP | cytosol | 2.7.4.12, 2.7.4.13, 2.7.4.9 | SPAR118_RS07825 | -
adenylate kinase (dTTP) | AMP + dTTP ⇌ ADP + dTDP | cytosol | - | 760859.3.227_17.peg | -
Nucleoside-Diphosphate Kinase (ATP:dTDP) | ATP + dTDP ⇌ ADP + dTTP | cytosol | 2.7.4.6 | SPAR118_RS12765 | -
Deoxyuridine Phosphorylase | Deoxyuridine + phosphate ⇌ 2-Deoxy-D-ribose 1-phosphate + uracil | cytosol | 2.4.2.1, 2.4.2.2, 2.4.2.3, 2.4.2.4 | SPAR118_RS07320 or SPAR118_RS07305 | -
Nucleoside-Diphosphate Kinase (ATP:GDP) | ATP + GDP ⇌ ADP + GTP | cytosol | 2.7.4.6 | SPAR118_RS12765 | -
Nucleoside-Diphosphate Kinase (ATP:UDP) | ATP + UDP ⇌ ADP + UTP | cytosol | 2.7.4.6 | 760859.3.1935_16.peg | -
CTP Synthase (NH3) | ATP + Ammonium + UTP → ADP + CTP + 2 H+ + phosphate | cytosol | 6.3.4.2 | SPAR118_RS05825 | -
UTPcytidine 5-phosphotransferase | Cytidine + UTP → CMP + H+ + UDP | cytosol | 2.7.1.48 | SPAR118_RS09135 | -
ribonucleoside-triphosphate reductase (UTP) | Reduced thioredoxin + UTP → dUTP + H2O + Oxidized thioredoxin | cytosol | 1.17.4.2 | SPAR118_RS04545 | -
adenylate kinase (dUTP) | AMP + dUTP ⇌ ADP + dUDP | cytosol | - | 760859.3.227_17.peg | -
Nucleoside-Diphosphate Kinase (ATP:dUDP) | ATP + dUDP ⇌ ADP + dUTP | cytosol | 2.7.4.6 | SPAR118_RS12765 | -
Uridine triphosphate:AMP phosphotransferase | AMP + UTP ⇌ ADP + UDP | cytosol | 2.7.4.10 | 760859.3.227_17.peg | -
Nucleoside-Diphosphate Kinase (ATP:IDP) | ATP + IDP(3-) ⇌ ADP + ITP(3-) | cytosol | 2.7.4.6 | SPAR118_RS12765 | -
guanosine-3,5-bis(diphosphate) 3-diphosphatase | H2O + Guanosine 3,5-bis(diphosphate) → GDP + Diphosphate | cytosol | 3.1.7.2 | SPAR118_RS10765 | -
Purine-Nucleoside Phosphorylase (Adenosine) | Adenosine + phosphate ⇌ Adenine + alpha-D-Ribose 1-phosphate | cytosol | 2.4.2.1 | SPAR118_RS07305 or SPAR118_RS07320 | -
Purine-Nucleoside Phosphorylase (Xanthosine) | phosphate + xanthosine ⇌ alpha-D-Ribose 1-phosphate + Xanthine | cytosol | 2.4.2.-, 2.4.2.1 | SPAR118_RS07320 or SPAR118_RS07305 | -
Ribonucleoside-Diphosphate Reductase (ADP) | ADP + Reduced thioredoxin → dADP + H2O + Oxidized thioredoxin | cytosol | 1.17.4.1 | SPAR118_RS09000 and SPAR118_RS09005 and SPAR118_RS04370 | -
adenylate kinase (dATP) | AMP + dATP ⇌ ADP + dADP | cytosol | - | 760859.3.227_17.peg | -
guanylate kinase (GMPdATP) | dATP + GMP ⇌ dADP + GDP | cytosol | 2.7.4.8 | SPAR118_RS11705 | -
Nucleoside-Diphosphate Kinase (ATP:dADP) | ATP + dADP ⇌ ADP + dATP | cytosol | 2.7.4.6 | SPAR118_RS12765 | -
ATP:AMP Phosphotransferase Ec:2.7.4.11 | ATP + dAMP(2-) ⇌ ADP + dADP | cytosol | 2.7.4.11 | SPAR118_RS04680 | -
Ribonucleoside-Diphosphate Reductase (GDP) | GDP + Reduced thioredoxin → dGDP + H2O + Oxidized thioredoxin | cytosol | 1.17.4.1 | SPAR118_RS04370 and SPAR118_RS09005 and SPAR118_RS09000 | -
Ribonucleoside-Diphosphate Reductase (UDP) | Reduced thioredoxin + UDP → dUDP + H2O + Oxidized thioredoxin | cytosol | 1.17.4.1 | SPAR118_RS09000 and SPAR118_RS09005 and SPAR118_RS04370 | -
ribonucleoside-triphosphate reductase (ATP) | ATP + Reduced thioredoxin → dATP + H2O + Oxidized thioredoxin | cytosol | 1.17.4.2 | SPAR118_RS04545 | -
ribonucleoside-triphosphate reductase (GTP) | GTP + Reduced thioredoxin → dGTP + H2O + Oxidized thioredoxin | cytosol | 1.17.4.2 | SPAR118_RS04545 | -
Thymidine Kinase (ATP:Thymidine) | ATP + Thymidine → ADP + dTMP + H+ | cytosol | 2.7.1.145, 2.7.1.21 | SPAR118_RS08245 | -
UMP Kinase | ATP + UMP ⇌ ADP + UDP | cytosol | 2.7.4.14, 2.7.4.22, 2.7.4.4 | - | -
Adenylosuccinate Synthase | L-aspartate + GTP + IMP → N6-(1,2-Dicarboxyethyl)-AMP + GDP + 2 H+ + phosphate | cytosol | 6.3.4.4 | 760859.3.7.peg | -
Guanylate Kinase (GMP:ATP) | ATP + GMP ⇌ ADP + GDP | cytosol | 2.7.4.8 | SPAR118_RS11705 | -
GMP Reductase | GMP + 2 H+ + NADPH → IMP + NADP+ + Ammonium | cytosol | 1.7.1.7 | 760859.3.1229.peg | -
IMP Dehydrogenase | H2O + IMP + NAD+ → H+ + NADH + Xanthosine 5-phosphate | cytosol | 1.1.1.205 | 760859.3.1396_19.peg | -
GMP Synthase | ATP + L-glutamine + H2O + Xanthosine 5-phosphate → AMP + L-glutamate + GMP + 2 H+ + Diphosphate | cytosol | 6.3.5.2 | 760859.3.2225_17.peg | -

Subsystem: Nucleotide interconversion